A KEGG organism pathway
Organism: Rickettsia felis (Prokaryotes > Bacteria > Alphaproteobacteria > Rickettsia)
The steps and any description are KEGG's general ones. This genome's genes are matched to them by orthology.

[Reaction sequence 1]
Step 1: Oxaloacetate + Acetyl-CoA => Citrate. Citrate + CoA <=> Acetyl-CoA + H2O + Oxaloacetate (R00351, EC 2.3.3.1). Catalysed by citrate synthase: gltA (RF_1338).
Step 2: Citrate => Isocitrate. Citrate <=> cis-Aconitate + H2O (R01325, EC 4.2.1.3). Catalysed by aconitate hydratase: acnA (RF_1264). Then: Isocitrate <=> cis-Aconitate + H2O (R01900, EC 4.2.1.3). Catalysed by aconitate hydratase: acnA. Alternatively: Citrate <=> Isocitrate (R01324, EC 4.2.1.3). Catalysed by aconitate hydratase: acnA.
Step 3: Isocitrate => 2-Oxoglutarate. Isocitrate + NADP+ <=> Oxalosuccinate + NADPH + H+ (R01899, EC 1.1.1.42). Catalysed by isocitrate dehydrogenase: icd (RF_1015). Then: Oxalosuccinate <=> 2-Oxoglutarate + CO2 (R00268, EC 1.1.1.42). Catalysed by isocitrate dehydrogenase: icd. Alternatively: Isocitrate + NADP+ <=> 2-Oxoglutarate + CO2 + NADPH + H+ (R00267, EC 1.1.1.42). Catalysed by isocitrate dehydrogenase: icd.

[Further reactions]
  3-Methyl-2-oxobutanoic acid <=> L-Valine. L-Valine + 2-Oxoglutarate <=> 3-Methyl-2-oxobutanoic acid + L-Glutamate (R01214, EC 2.6.1.42). Catalysed by branched-chain amino acid aminotransferase: ilvE (RF_0659).
  (S)-3-Methyl-2-oxopentanoic acid <=> L-Isoleucine. L-Isoleucine + 2-Oxoglutarate <=> (S)-3-Methyl-2-oxopentanoic acid + L-Glutamate (R02199, EC 2.6.1.42). Catalysed by branched-chain amino acid aminotransferase: ilvE.
  N-Acetyl-L-glutamate => N-Acetyl-L-glutamate 5-phosphate. ATP + N-Acetyl-L-glutamate <=> ADP + N-Acetyl-L-glutamate 5-phosphate (R02649, EC 2.7.2.8). Catalysed by acetylglutamate kinase: argB (RF_0086).
  L-Aspartate => 4-Phospho-L-aspartate. ATP + L-Aspartate <=> ADP + 4-Phospho-L-aspartate (R00480, EC 2.7.2.4). Catalysed by aspartate kinase: lysC (RF_1200).
  4-Phospho-L-aspartate => L-Aspartate 4-semialdehyde. L-Aspartate 4-semialdehyde + Orthophosphate + NADP+ <=> 4-Phospho-L-aspartate + NADPH + H+ (R02291, EC 1.2.1.11). Catalysed by aspartate-semialdehyde dehydrogenase: asd (RF_0512).
  Links 2-Oxoglutarate + L-Phenylalanine and L-Glutamate + Phenylpyruvate. L-Phenylalanine + 2-Oxoglutarate <=> Phenylpyruvate + L-Glutamate (R00694, EC 2.6.1.1). Catalysed by aspartate aminotransferase: aatA (RF_0074).
  Links 2-Oxoglutarate + L-Tyrosine and L-Glutamate + 3-(4-Hydroxyphenyl)pyruvate. L-Tyrosine + 2-Oxoglutarate <=> 3-(4-Hydroxyphenyl)pyruvate + L-Glutamate (R00734, EC 2.6.1.1). Catalysed by aspartate aminotransferase: aatA.
  2-Oxoglutarate => Succinyl-CoA. 2-Oxoglutarate + CoA + NAD+ <=> Succinyl-CoA + CO2 + NADH + H+ (R08549, EC 1.2.1.105). Catalysed by 2-oxoglutarate dehydrogenase E1 component: sucA (RF_1092); dihydrolipoyl dehydrogenase: lpdA2 (RF_0807), lpdA1 (RF_1270); 2-oxoglutarate dehydrogenase E2 component (dihydrolipoamide succinyltransferase): sucB (RF_1093).
  2-Oxoadipate => Glutaryl-CoA. 2-Oxoadipate + CoA + NAD+ <=> Glutaryl-CoA + CO2 + NADH + H+ (R01933, EC 1.2.1.-). Catalysed by dihydrolipoyl dehydrogenase: lpdA2, lpdA1; 2-oxoglutarate dehydrogenase E2 component (dihydrolipoamide succinyltransferase): sucB.
  Pyruvate => Acetyl-CoA. Pyruvate + CoA + NAD+ <=> Acetyl-CoA + CO2 + NADH + H+ (R00209, EC 1.2.1.104). Catalysed by pyruvate dehydrogenase E1 component subunit alpha: pdhA (RF_1020); pyruvate dehydrogenase E1 component subunit beta: pdhB (RF_1019); dihydrolipoyl dehydrogenase: lpdA2, lpdA1; pyruvate dehydrogenase E2 component (dihydrolipoyllysine-residue acetyltransferase): pdhC (RF_0761).
  3-Methyl-2-oxobutanoic acid => 2-Methylpropanoyl-CoA. 3-Methyl-2-oxobutanoic acid + CoA + NAD+ <=> 2-Methylpropanoyl-CoA + CO2 + NADH + H+ (R01210, EC 1.2.1.25). Catalysed by dihydrolipoyl dehydrogenase: lpdA2, lpdA1.
  2-Oxobutanoate <=> (S)-2-Aminobutanoate. (S)-2-Aminobutanoate + 2-Oxoglutarate <=> 2-Oxobutanoate + L-Glutamate (R10991, EC 2.6.1.42). Catalysed by branched-chain amino acid aminotransferase: ilvE.
  (S)-3-Methyl-2-oxopentanoic acid => (S)-2-Methylbutanoyl-CoA. (S)-3-Methyl-2-oxopentanoic acid + CoA + NAD+ <=> (S)-2-Methylbutanoyl-CoA + CO2 + NADH + H+ (R03171, EC 1.2.1.25). Catalysed by dihydrolipoyl dehydrogenase: lpdA2, lpdA1.
  Oxaloacetate <=> L-Aspartate. L-Aspartate + 2-Oxoglutarate <=> Oxaloacetate + L-Glutamate (R00355, EC 2.6.1.1). Catalysed by aspartate aminotransferase: aatA.
  4-Methyl-2-oxopentanoate <=> L-Leucine. L-Leucine + 2-Oxoglutarate <=> 4-Methyl-2-oxopentanoate + L-Glutamate (R01090, EC 2.6.1.42). Catalysed by branched-chain amino acid aminotransferase: ilvE.
  4-Methyl-2-oxopentanoate => 3-Methylbutanoyl-CoA. 4-Methyl-2-oxopentanoate + CoA + NAD+ <=> 3-Methylbutanoyl-CoA + CO2 + NADH + H+ (R01651, EC 1.2.1.25). Catalysed by dihydrolipoyl dehydrogenase: lpdA2, lpdA1.
  Links 2-Oxo-5-methylthiopentanoic acid and Homomethionine. 2-Oxo-5-methylthiopentanoic acid + L-Amino acid <=> Homomethionine + 2-Oxo acid (R08622, EC 2.6.1.-). Catalysed by branched-chain amino acid aminotransferase: ilvE.
  Links 2-Oxo-6-methylthiohexanoic acid and Dihomomethionine. 2-Oxo-6-methylthiohexanoic acid + L-Amino acid <=> Dihomomethionine + 2-Oxo acid (R08626, EC 2.6.1.-). Catalysed by branched-chain amino acid aminotransferase: ilvE.

The pathway described above: 2-Oxocarboxylic acid metabolism - Rickettsia felis
KEGG pathway rfe01210
Class: Pathway map

[Modules complete in this genome]
  Citrate cycle, first carbon oxidation, oxaloacetate => 2-oxoglutarate (M00010)
  Citrate cycle, second carbon oxidation, 2-oxoglutarate => oxaloacetate (M00011)
  Pyruvate oxidation, pyruvate => acetyl-CoA (M00307)
